Ubiquinone and other terpenoid-quinone biosynthesis - Paenarthrobacter sp. NyZ202
KEGG pathway pany00130
Organism: Paenarthrobacter sp. NyZ202 (Prokaryotes > Bacteria > Actinomycetota > Paenarthrobacter)
The steps and any description are KEGG's general ones. This genome's genes are matched to them by orthology.
Only part of this genome's gene assignments is listed here.
Class: Metabolism > Metabolism of cofactors and vitamins

Reactions
Chorismate <=> Isochorismate (R01717, EC 5.4.4.2). Catalysed by menaquinone-specific isochorismate synthase: ACPFL9_15760.
Isochorismate => 2-Succinyl-5-enolpyruvyl-6-hydroxy-3-cyclohexene-1-carboxylate. Isochorismate + 2-Oxoglutarate <=> 2-Succinyl-5-enolpyruvyl-6-hydroxy-3-cyclohexene-1-carboxylate + CO2 (R08165, EC 2.2.1.9). Catalysed by 2-succinyl-5-enolpyruvyl-6-hydroxy-3-cyclohexene-1-carboxylate synthase: menD (ACPFL9_15780).
2-Succinylbenzoyl-CoA <=> 1,4-Dihydroxy-2-naphthoyl-CoA. 2-Succinylbenzoyl-CoA <=> 1,4-Dihydroxy-2-naphthoyl-CoA + H2O (R07263, EC 4.1.3.36). Catalysed by naphthoate synthase: ACPFL9_16260.
